iIA409_Ca_W_Cu (mkulyashov/20ZR_CS_GSM_model_mSystems): Alternate Carbon Metabolism
Organism: an organism or community that the file does not name
5 reactions and 8 genes.
The model file names no subsystems; reactions are grouped by the subsystem or pathway that their identifiers have in BiGG, VMH, KEGG or MetaCyc, so a group may be only a fragment of its pathway.

1. ribose 5-phosphate phosphatase (R5PP)
   H2O + D-ribose 5-phosphate -> phosphate + D-ribose  (cytosol)

2. hydroxypyruvate reductase (nadh) (HPYRRx), EC 1.1.1.26, 1.1.1.29, 1.1.1.81
   H+ + NADH + hydroxypyruvate -> NAD+ + D-glycerate  (cytosol)
   Genes: MEALZ_1676 and MEALZ_1677 and MEALZ_1678

3. arabinose-5-phosphate isomerase (A5PISO), EC 5.3.1.13
   D-ribulose 5-phosphate -> D-arabinose 5-phosphate  (cytosol)
   Genes: MEALZ_0644

4. phosphoglucomutase (PGMT), EC 5.4.2.2, 5.4.2.5, 5.4.2.8
   alpha-D-glucose 6-phosphate -> alpha-D-glucose 1-phosphate  (cytosol)
   Genes: MEALZ_1221 or MEALZ_0132

5. udp-glucose 4-epimerase (UDPG4E), EC 5.1.3.2
   UDP-D-glucose -> UDP-alpha-D-galactose  (cytosol)
   Genes: MEALZ_0064 or MEALZ_2758

Genes: MEALZ_1676, MEALZ_1677, MEALZ_1678, MEALZ_0644, MEALZ_1221, MEALZ_0132, MEALZ_0064, MEALZ_2758